One subsystem of Lactobacillus paracasei subsp. paracasei Lpp221 (Tjmoutinho/Lactobacillus), a genome-scale metabolic model of Lacticaseibacillus paracasei subsp. paracasei Lpp221: 10 reactions and 14 genes.
The model file names no subsystems; reactions are grouped by the subsystem or pathway that their identifiers have in BiGG, VMH, KEGG or MetaCyc, so a group may be only a fragment of its pathway.

1. Methylthioadenosine methylthioribohydrolase, EC 3.2.2.16, 3.2.2.9
   H2O + 5-Methylthioadenosine <-> Adenine + 5-Methylthio-D-ribose  (cytosol)
   Genes: 1256209_._3_._peg_._2525 and 1256209_._3_._peg_._2525

2. S-Adenosyl-L-homocysteine homocysteinylribohydrolase, EC 3.2.2.9
   H2O + S-Adenosyl-homocysteine <-> Adenine + S-Ribosylhomocysteine  (cytosol)
   Genes: 1256209_._3_._peg_._2525 and 1256209_._3_._peg_._2525

3. 3-Mercaptolactate:NAD+ oxidoreductase, EC 1.1.1.27
   NAD + 3-Mercaptolactate <-> NADH + H+ + Mercaptopyruvate  (cytosol)
   Genes: 1256209_._3_._peg_._1753 or 1256209_._3_._peg_._2615 or 1256209_._3_._peg_._2848 or 1256209_._3_._peg_._849 or 1256209_._3_._peg_._901

4. S-Adenosyl-L-homocysteine hydrolase, EC 3.3.1.1
   H2O + S-Adenosyl-homocysteine <-> Homocysteine + Adenosine  (cytosol)
   Genes: 1256209_._3_._peg_._13 or 1256209_._3_._peg_._14

5. 5-Methyltetrahydropteroyltri-L-glutamate:L-homocysteine S-methyltransferase, EC 2.1.1.14
   Homocysteine + 5-Methyltetrahydropteroyltri-L-glutamate <-> L-Methionine + Tetrahydropteroyltri-L-glutamate  (cytosol)
   Genes: 1256209_._3_._peg_._911

6. ATP:L-methionine S-adenosyltransferase, EC 2.5.1.6
   H2O + ATP + L-Methionine -> Phosphate + PPi + S-Adenosyl-L-methionine + H+  (cytosol)
   Genes: 1256209_._3_._peg_._2862

7. 5-Methyltetrahydrofolate:L-homocysteine S-methyltransferase, EC 2.1.1.13
   Homocysteine + 5-Methyltetrahydrofolate -> L-Methionine + Tetrahydrofolate  (cytosol)

8. Succinyl-CoA:L-homoserine O-succinyltransferase, EC 2.3.1.46
   Succinyl-CoA + L-Homoserine -> CoA + O-Succinyl-L-homoserine  (cytosol)
   Genes: 1256209_._3_._peg_._442

9. O3-acetyl-L-serine:hydrogen-sulfide 2-amino-2-carboxyethyltransferase, EC 2.5.1.47, 2.5.1.65
   H2S + O-Acetyl-L-serine -> Acetate + L-Cysteine  (cytosol)
   Genes: 1256209_._3_._peg_._443

10. L-Cysteine hydrogen-sulfide-lyase (deaminating; pyruvate-forming), EC 4.1.99.1, 4.4.1.1, 4.4.1.28
   H2O + L-Cysteine -> NH3 + Pyruvate + H+ + H2S  (cytosol)
   Genes: 1256209_._3_._peg_._2812 or 1256209_._3_._peg_._2558

Genes: 1256209_._3_._peg_._2525, 1256209_._3_._peg_._443, 1256209_._3_._peg_._911, 1256209_._3_._peg_._2812, 1256209_._3_._peg_._2558, 1256209_._3_._peg_._2862, 1256209_._3_._peg_._1753, 1256209_._3_._peg_._2615, 1256209_._3_._peg_._2848, 1256209_._3_._peg_._849, 1256209_._3_._peg_._901, 1256209_._3_._peg_._13, 1256209_._3_._peg_._14, 1256209_._3_._peg_._442

Subsystem: Cysteine and methionine metabolism